One subsystem of iECED1_1282 (pascalaldo/bigg_models_data), a genome-scale metabolic model of an organism or community that the file does not name: 141 reactions and 77 genes.

1. 2',3'-cyclic-nucleotide phosphodiesterase (UMP) (periplasm), EC 3.1.4.16
   2',3'-Cyclic UMP + H2O -> 3'-UMP + H+  (periplasm)
   Genes: ECED1_5072

2. 3'-nucleotidase (UMP) (periplasm), EC 3.1.3.6
   H2O + 3'-UMP -> Phosphate + Uridine  (periplasm)
   Genes: ECED1_5072

3. 2',3'-cyclic-nucleotide phosphodiesterase (CMP) (periplasm), EC 3.1.4.16
   H2O + 2',3'-Cyclic CMP -> H+ + 3'-cmp  (periplasm)
   Genes: ECED1_5072

4. 3'-nucleotidase (CMP) (periplasm), EC 3.1.3.6
   H2O + 3'-cmp -> Phosphate + Cytidine  (periplasm)
   Genes: ECED1_5072

5. 2',3'-cyclic-nucleotide phosphodiesterase (AMP) (periplasm), EC 3.1.4.16
   2',3'-Cyclic AMP + H2O -> 3'-AMP + H+  (periplasm)
   Genes: ECED1_5072

6. 3'-nucleotidase (AMP) (periplasm), EC 3.1.3.6
   3'-AMP + H2O -> Phosphate + Adenosine  (periplasm)
   Genes: ECED1_5072

7. 2',3'-cyclic-nucleotide phosphodiesterase (GMP) (periplasm), EC 3.1.4.16
   2',3'-Cyclic GMP + H2O -> H+ + 3'-GMP  (periplasm)
   Genes: ECED1_5072

8. 3'-nucleotidase (GMP) (periplasm), EC 3.1.3.6
   H2O + 3'-GMP -> Phosphate + Guanosine  (periplasm)
   Genes: ECED1_5072

9. adenylate kinase, EC 2.7.4.3
   AMP + ATP <-> 2 ADP  (cytosol)
   Genes: ECED1_0497

10. adentylate kinase (GTP), EC 2.7.4.10, 2.7.4.4
   AMP + GTP <-> GDP + ADP  (cytosol)
   Genes: ECED1_0497

11. adenylate cyclase, EC 4.6.1.1
   ATP -> Diphosphate + cAMP  (cytosol)
   Genes: ECED1_4491

12. 3',5'-cyclic-nucleotide phosphodiesterase, EC 3.1.4.17, 3.1.4.53
   cAMP + H2O -> AMP + H+  (cytosol)
   Genes: ECED1_1635

13. ADPribose diphosphatase, EC 3.6.1.13
   ADPribose + H2O -> AMP + 2 H+ + alpha-D-Ribose 5-phosphate  (cytosol)
   Genes: ECED1_4056 or ECED1_3700

14. AMP nucleosidase, EC 3.2.2.4
   AMP + H2O -> Adenine + alpha-D-Ribose 5-phosphate  (cytosol)
   Genes: ECED1_2288

15. adenine deaminase, EC 3.5.4.2
   H+ + Adenine + H2O -> Ammonium + Hypoxanthine  (cytosol)
   Genes: ECED1_4360

16. hypoxanthine dehydrogenase, EC 1.17.1.4
   Hypoxanthine + NAD+ + H2O -> H+ + NADH + Xanthine  (cytosol)
   Genes: ECED1_3326 and ECED1_3327 and ECED1_3328

17. purine-nucleoside phosphorylase (Xanthosine), EC 2.4.2.-, 2.4.2.1
   Phosphate + Xanthosine <-> Xanthine + alpha-D-Ribose 1-phosphate  (cytosol)
   Genes: ECED1_2850

18. purine-nucleoside phosphorylase (Adenosine), EC 2.4.2.1
   Phosphate + Adenosine <-> Adenine + alpha-D-Ribose 1-phosphate  (cytosol)
   Genes: ECED1_5255

19. adenine phosphoribosyltransferase, EC 2.4.2.7, 2.4.2.8
   Adenine + 5-Phospho-alpha-D-ribose 1-diphosphate -> AMP + Diphosphate  (cytosol)
   Genes: ECED1_0492

20. purine-nucleoside phosphorylase (Deoxyadenosine), EC 2.4.2.1
   Deoxyadenosine + Phosphate <-> Adenine + 2-Deoxy-D-ribose 1-phosphate  (cytosol)
   Genes: ECED1_5255

21. deoxyuridine phosphorylase, EC 2.4.2.1, 2.4.2.2, 2.4.2.3
   Deoxyuridine + Phosphate <-> 2-Deoxy-D-ribose 1-phosphate + Uracil  (cytosol)
   Genes: ECED1_5253 or ECED1_5255

22. purine-nucleoside phosphorylase (Deoxyguanosine), EC 2.4.2.1, 2.4.2.4
   Deoxyguanosine + Phosphate <-> Guanine + 2-Deoxy-D-ribose 1-phosphate  (cytosol)
   Genes: ECED1_2850 or ECED1_5255

23. purine-nucleoside phosphorylase (Deoxyinosine), EC 2.4.2.1, 2.4.2.4
   Deoxyinosine + Phosphate <-> 2-Deoxy-D-ribose 1-phosphate + Hypoxanthine  (cytosol)
   Genes: ECED1_2850 or ECED1_5255

24. thymidine phosphorylase, EC 2.4.2.2, 2.4.2.4
   Phosphate + Thymidine <-> 2-Deoxy-D-ribose 1-phosphate + Thymine  (cytosol)
   Genes: ECED1_5253

25. hypoxanthine phosphoribosyltransferase (Hypoxanthine), EC 2.4.2.8
   Hypoxanthine + 5-Phospho-alpha-D-ribose 1-diphosphate -> IMP + Diphosphate  (cytosol)
   Genes: ECED1_0272 or ECED1_0129

26. 5'-nucleotidase (IMP), EC 3.1.3.5, 3.1.3.99
   H2O + IMP -> Inosine + Phosphate  (cytosol)
   Genes: ECED1_3200

27. Inosine hydrolase, EC 3.2.2.1, 3.2.2.2, 3.2.2.8
   Inosine + H2O -> Hypoxanthine + D-Ribose  (cytosol)
   Genes: ECED1_0027

28. purine-nucleoside phosphorylase (Inosine), EC 2.4.2.1, 2.4.2.15
   Inosine + Phosphate <-> Hypoxanthine + alpha-D-Ribose 1-phosphate  (cytosol)
   Genes: ECED1_2850 or ECED1_5255

29. purine-nucleoside phosphorylase (Guanosine), EC 2.4.2.1, 2.4.2.15
   Phosphate + Guanosine <-> Guanine + alpha-D-Ribose 1-phosphate  (cytosol)
   Genes: ECED1_2850 or ECED1_5255

30. guanine deaminase, EC 3.5.4.3
   H+ + Guanine + H2O -> Ammonium + Xanthine  (cytosol)
   Genes: ECED1_3343

31. xanthine dehydrogenase, EC 1.17.1.4
   Xanthine + NAD+ + H2O -> H+ + NADH + Urate  (cytosol)
   Genes: ECED1_3326 and ECED1_3327 and ECED1_3328

32. xanthine phosphoribosyltransferase, EC 2.4.2.22, 2.4.2.8
   Xanthine + 5-Phospho-alpha-D-ribose 1-diphosphate -> Xanthosine 5'-phosphate + Diphosphate  (cytosol)
   Genes: ECED1_0272

33. 5'-nucleotidase (XMP), EC 3.1.3.5
   Xanthosine 5'-phosphate + H2O -> Phosphate + Xanthosine  (cytosol)
   Genes: ECED1_3200

34. Xanthosine hydrolase, EC 3.2.2.1
   H2O + Xanthosine -> Xanthine + D-Ribose  (cytosol)
   Genes: ECED1_0027

35. guanine phosphoribosyltransferase, EC 2.4.2.22, 2.4.2.7, 2.4.2.8
   5-Phospho-alpha-D-ribose 1-diphosphate + Guanine -> GMP + Diphosphate  (cytosol)
   Genes: ECED1_0272 or ECED1_0129

36. guanylate kinase (GMP:ATP), EC 2.7.4.8
   ATP + GMP <-> ADP + GDP  (cytosol)
   Genes: ECED1_4332

37. 5'-nucleotidase (GMP), EC 3.1.3.5
   GMP + H2O -> Phosphate + Guanosine  (cytosol)
   Genes: ECED1_3200

38. guanosine kinase, EC 2.7.1.73
   ATP + Guanosine -> H+ + ADP + GMP  (cytosol)
   Genes: ECED1_0500

39. pyrimidine-nucleoside phosphorylase (uracil), EC 2.4.2.2, 2.4.2.3
   Phosphate + Uridine <-> Uracil + alpha-D-Ribose 1-phosphate  (cytosol)
   Genes: ECED1_4528

40. dihydrouracil dehydrogenase (NAD), EC 1.3.1.1
   5,6-dihydrouracil + NAD+ <-> H+ + NADH + Uracil  (cytosol)
   Genes: ECED1_2594 and ECED1_2593

41. pyrimidine oxygenase
   Uracil + H+ + NADH + O2 -> Ureidoacrylate peracid + NAD+  (cytosol)
   Genes: ECED1_1168 and ECED1_1163

42. peroxyureidoacrylate hydrolase, EC 3.5.1.110
   Ureidoacrylate peracid + H2O -> H+ + Peroxyaminoacrylate + Carbamate  (cytosol)
   Genes: ECED1_1167

43. carbamate deaminase, EC 3.5.1.110, 4.2.1.104
   2 H+ + Carbamate -> Ammonium + CO2  (cytosol)
   Genes: none (spontaneous)

44. peroxyaminoacrylate reductase
   Peroxyaminoacrylate + NADH -> 3-Aminoacrylate + NAD+ + H2O  (cytosol)
   Genes: ECED1_1166

45. 3-aminoacrylate hydrolase, EC 3.5.1.-
   H+ + 3-Aminoacrylate + H2O -> Ammonium + Malonate semialdehyde  (cytosol)
   Genes: ECED1_1165

46. malonic semialdehyde reductase, EC 1.1.1.-, 1.1.1.298
   H+ + Malonate semialdehyde + NADPH -> NADP+ + 3-Hydroxypropanoate  (cytosol)
   Genes: ECED1_1164 or ECED1_1667

47. uracil phosphoribosyltransferase, EC 2.4.2.9
   5-Phospho-alpha-D-ribose 1-diphosphate + Uracil -> UMP + Diphosphate  (cytosol)
   Genes: ECED1_2921

48. 5'-nucleotidase (UMP), EC 3.1.3.5
   UMP + H2O -> Phosphate + Uridine  (cytosol)
   Genes: ECED1_3200 or ECED1_5244

49. uridine kinase (GTP:Uridine), EC 2.7.1.48
   GTP + Uridine -> H+ + UMP + GDP  (cytosol)
   Genes: ECED1_2412

50. UMP kinase, EC 2.7.4.14, 2.7.4.22, 2.7.4.4
   ATP + UMP <-> UDP + ADP  (cytosol)
   Genes: ECED1_0937 or ECED1_0177

51. insosine kinase, EC 2.7.1.73
   ATP + Inosine -> H+ + IMP + ADP  (cytosol)
   Genes: ECED1_0500

52. Ap4A synthetase, EC 2.7.7
   2 ATP + H+ -> P1,P4-Bis(5'-adenosyl) tetraphosphate + Diphosphate  (cytosol)
   Genes: ECED1_3349

53. Ap4A hydrolase, EC 3.6.1.41
   P1,P4-Bis(5'-adenosyl) tetraphosphate + H2O -> 2 H+ + 2 ADP  (cytosol)
   Genes: ECED1_0050

54. Ap5A hydrolase, EC 3.6.1.61
   P1,P5-Bis(5'-adenosyl) pentaphosphate + H2O -> ATP + 2 H+ + ADP  (cytosol)
   Genes: ECED1_0050

55. ATP amine hydrolysis (spontaneous), EC 3.5.4.17, 3.5.4.18
   ATP + H+ + H2O -> Ammonium + ITP  (cytosol)
   Genes: none (spontaneous)

56. adentylate kinase (ITP)
   AMP + ITP <-> IDP + ADP  (cytosol)
   Genes: ECED1_0497

57. nucleoside-triphosphatase (ITP), EC 3.6.1, 3.6.1.5
   ITP + H2O -> H+ + Phosphate + IDP  (cytosol)
   Genes: ECED1_4948 or ECED1_5267

58. Nucleoside triphosphate pyrophosphorylase (itp), EC 3.6.1.-, 3.6.1.8, 3.6.1.9
   ITP + H2O -> H+ + IMP + Diphosphate  (cytosol)
   Genes: ECED1_3417

59. CMP nucleosidase, EC 3.2.2.10
   CMP + H2O -> Cytosine + alpha-D-Ribose 5-phosphate  (cytosol)

60. Cytosine deaminase, EC 3.5.4.1
   H+ + Cytosine + H2O -> Ammonium + Uracil  (cytosol)
   Genes: ECED1_0369

61. cytidylate kinase (CMP), EC 2.7.4.14, 2.7.4.25
   ATP + CMP <-> CDP + ADP  (cytosol)
   Genes: ECED1_0937

62. nucleoside-diphosphate kinase (ATP:CDP), EC 2.7.4.6
   ATP + CDP <-> ADP + CTP  (cytosol)
   Genes: ECED1_2949 or ECED1_0497

63. nucleoside-triphosphatase (CTP), EC 3.6.1.15, 3.6.1.5
   H2O + CTP -> H+ + Phosphate + CDP  (cytosol)
   Genes: ECED1_4948

64. ribonucleoside-diphosphate reductase (CDP), EC 1.17.4.1
   CDP + Reduced thioredoxin -> dCDP + Oxidized thioredoxin + H2O  (cytosol)
   Genes: ((ECED1_2700 and ECED1_2701) and ECED1_4466) or ((ECED1_2700 and ECED1_2701) and ECED1_3014)

65. cytidylate kinase (dCMP), EC 2.7.4.13, 2.7.4.14, 2.7.4.25
   ATP + dCMP <-> ADP + dCDP  (cytosol)
   Genes: ECED1_0937

66. nucleoside-diphosphate kinase (ATP:dCDP), EC 2.7.4.6
   ATP + dCDP <-> ADP + dCTP  (cytosol)
   Genes: ECED1_0497 or ECED1_2949

67. dCTP deaminase, EC 3.5.4.13
   H+ + H2O + dCTP -> Ammonium + dUTP  (cytosol)
   Genes: ECED1_2411

68. dUTP diphosphatase, EC 3.6.1.-, 3.6.1.23, 3.6.1.9
   dUTP + H2O -> H+ + dUMP + Diphosphate  (cytosol)
   Genes: ECED1_4324 or ECED1_2717

69. 5'-nucleotidase (dUMP), EC 3.1.3.5, 3.1.3.89
   dUMP + H2O -> Deoxyuridine + Phosphate  (cytosol)
   Genes: ECED1_2755 or ECED1_3200 or ECED1_5244

70. deoxyuridine kinase (ATP:Deoxyuridine), EC 2.7.1.145, 2.7.1.21
   ATP + Deoxyuridine -> H+ + ADP + dUMP  (cytosol)
   Genes: ECED1_1389

71. thymidylate synthase, EC 2.1.1.45
   dUMP + 5,10-Methylenetetrahydrofolate -> 7,8-Dihydrofolate + dTMP  (cytosol)
   Genes: ECED1_3283

72. dTMP kinase, EC 2.7.4.12, 2.7.4.13, 2.7.4.9
   ATP + dTMP <-> dTDP + ADP  (cytosol)
   Genes: ECED1_1241

73. nucleoside-diphosphate kinase (ATP:dTDP), EC 2.7.4.6
   ATP + dTDP <-> ADP + dTTP  (cytosol)
   Genes: ECED1_0497 or ECED1_2949

74. Nucleoside triphosphate pyrophosphorylase (dttp), EC 3.6.1.19, 3.6.1.9
   dTTP + H2O -> H+ + Diphosphate + dTMP  (cytosol)
   Genes: ECED1_3234 or ECED1_2717

75. 5'-nucleotidase (dTMP), EC 3.1.3.35, 3.1.3.5, 3.1.3.89
   dTMP + H2O -> Phosphate + Thymidine  (cytosol)
   Genes: ECED1_2755 or ECED1_3200 or ECED1_5244

76. thymidine kinase (ATP:thymidine), EC 2.7.1.145, 2.7.1.21
   ATP + Thymidine -> H+ + ADP + dTMP  (cytosol)
   Genes: ECED1_1389

77. uridylate kinase dUMP, EC 2.7.4.13, 2.7.4.4, 2.7.4.9
   ATP + dUMP <-> dUDP + ADP  (cytosol)
   Genes: ECED1_0177

78. nucleoside-diphosphate kinase (ATP:dUDP), EC 2.7.4.6
   ATP + dUDP <-> dUTP + ADP  (cytosol)
   Genes: ECED1_2949 or ECED1_0497

79. Nucleoside triphosphate pyrophosphorylase (dctp), EC 3.6.1.12, 3.6.1.65, 3.6.1.9
   H2O + dCTP -> H+ + dCMP + Diphosphate  (cytosol)
   Genes: ECED1_3234 or ECED1_2717 or ECED1_1961

80. 5'-nucleotidase (dCMP), EC 3.1.3.5, 3.1.3.89
   dCMP + H2O -> Phosphate + Deoxycytidine  (cytosol)
   Genes: ECED1_3200 or ECED1_2755

81. deoxycytidine deaminase, EC 3.5.4.5
   H+ + Deoxycytidine + H2O -> Deoxyuridine + Ammonium  (cytosol)
   Genes: ECED1_2590

82. ribonucleoside-diphosphate reductase (CDP) (glutaredoxin)
   CDP + glutaredoxin (reduced) -> glutaredoxin (oxidized) + dCDP + H2O  (cytosol)
   Genes: (ECED1_0813 and (ECED1_3130 and ECED1_3131)) or (ECED1_4296 and (ECED1_3130 and ECED1_3131)) or (ECED1_1853 and (ECED1_3130 and ECED1_3131)) or (ECED1_1208 and (ECED1_3130 and ECED1_3131))

83. Nucleoside triphosphate pyrophosphorylase (ctp), EC 3.6.1.65, 3.6.1.8, 3.6.1.9
   H2O + CTP -> H+ + CMP + Diphosphate  (cytosol)
   Genes: ECED1_1961 or ECED1_3234

84. ribonucleoside-triphosphate reductase (CTP) (flavodoxin)
   2 H+ + 2 Flavodoxin reduced + CTP -> 2 flavodoxin semi oxidized + H2O + dCTP  (cytosol)
   Genes: (ECED1_0666 and ECED1_4626 and ECED1_5093 and ECED1_5092) or (ECED1_3354 and ECED1_4626 and ECED1_5093 and ECED1_5092) or (ECED1_0666 and ECED1_5093) or (ECED1_3354 and ECED1_5093)

85. Gp4G hydrolase
   P1,P4-Bis(5'-guanosyl) tetraphosphate + H2O -> 2 H+ + 2 GDP  (cytosol)
   Genes: ECED1_0050

86. GTP amine hydrolysis (spontaneous)
   H+ + GTP + H2O -> Ammonium + XTP  (cytosol)
   Genes: none (spontaneous)

87. nucleoside-triphosphatase (XTP), EC 3.6.1
   XTP + H2O -> H+ + Phosphate + XDP  (cytosol)
   Genes: ECED1_5267

88. Nucleoside triphosphate pyrophosphorylase (xtp), EC 3.6.1.-, 3.6.1.66
   XTP + H2O -> Xanthosine 5'-phosphate + H+ + Diphosphate  (cytosol)
   Genes: ECED1_3417

89. guanylate cyclase, EC 4.6.1.1, 4.6.1.2
   GTP -> 3',5'-Cyclic GMP + Diphosphate  (cytosol)

90. 3',5'-cyclic-nucleotide phosphodiesterase, EC 3.1.4.17, 3.1.4.35
   3',5'-Cyclic GMP + H2O -> H+ + GMP  (cytosol)
   Genes: ECED1_1635

91. nucleoside-diphosphate kinase (ATP:GDP), EC 2.7.4.6
   ATP + GDP <-> GTP + ADP  (cytosol)
   Genes: ECED1_0497 or ECED1_2949

92. nucleoside-diphosphate kinase (ATP:UDP), EC 2.7.4.6
   ATP + UDP <-> UTP + ADP  (cytosol)
   Genes: ECED1_0497 or ECED1_2949

93. Nucleoside triphosphate pyrophosphorylase (utp), EC 3.6.1.8, 3.6.1.9
   UTP + H2O -> H+ + UMP + Diphosphate  (cytosol)
   Genes: ECED1_3234

94. ribonucleoside-triphosphate reductase (UTP) (flavodoxin)
   2 H+ + 2 Flavodoxin reduced + UTP -> 2 flavodoxin semi oxidized + dUTP + H2O  (cytosol)
   Genes: (ECED1_0666 and ECED1_4626 and ECED1_5093 and ECED1_5092) or (ECED1_3354 and ECED1_4626 and ECED1_5093 and ECED1_5092) or (ECED1_0666 and ECED1_5093) or (ECED1_3354 and ECED1_5093)

95. nicotinate-nucleotide adenylyltransferase, EC 2.7.7.1, 2.7.7.18
   ATP + H+ + Nicotinate D-ribonucleotide <-> Deamino-NAD+ + Diphosphate  (cytosol)
   Genes: ECED1_0636

96. 5'-nucleotidase (XMP), EC 3.1.3.5
   H2O + Xanthosine 5'-phosphate -> Phosphate + Xanthosine  (periplasm)
   Genes: ECED1_0504 or ECED1_4780

97. 5'-nucleotidase (IMP), EC 3.1.3.5, 3.1.3.99
   IMP + H2O -> Phosphate + Inosine  (periplasm)
   Genes: ECED1_0504 or ECED1_4780

98. 5'-nucleotidase (dIMP) (periplasm)
   H2O + dIMP -> Deoxyinosine + Phosphate  (periplasm)
   Genes: ECED1_0504 or ECED1_4780

99. 5'-nucleotidase (dUMP), EC 3.1.3.5, 3.1.3.89
   dUMP + H2O -> Deoxyuridine + Phosphate  (periplasm)
   Genes: ECED1_0504 or ECED1_4780

100. 5'-nucleotidase (UMP), EC 3.1.3.5
   UMP + H2O -> Phosphate + Uridine  (periplasm)
   Genes: ECED1_0504 or ECED1_4780

101. 5'-nucleotidase (dCMP), EC 3.1.3.5, 3.1.3.89
   H2O + dCMP -> Deoxycytidine + Phosphate  (periplasm)
   Genes: ECED1_0504 or ECED1_4780

102. 5'-nucleotidase (CMP), EC 3.1.3.5, 3.1.3.91
   CMP + H2O -> Phosphate + Cytidine  (cytosol)
   Genes: ECED1_3200

103. cytidine deaminase, EC 3.5.4.5
   H+ + Cytidine + H2O -> Ammonium + Uridine  (cytosol)
   Genes: ECED1_2590

104. cytidine kinase (GTP), EC 2.7.1.213, 2.7.1.48
   GTP + Cytidine -> H+ + CMP + GDP  (cytosol)
   Genes: ECED1_2412

105. 5'-nucleotidase (CMP), EC 3.1.3.5, 3.1.3.91
   H2O + CMP -> Phosphate + Cytidine  (periplasm)
   Genes: ECED1_0504 or ECED1_4780

106. 5'-nucleotidase (dTMP), EC 3.1.3.35, 3.1.3.5, 3.1.3.89
   H2O + dTMP -> Thymidine + Phosphate  (periplasm)
   Genes: ECED1_0504 or ECED1_4780

107. 5'-nucleotidase (dAMP), EC 3.1.3.5, 3.1.3.89
   dAMP + H2O -> Phosphate + Deoxyadenosine  (periplasm)
   Genes: ECED1_0504 or ECED1_4780

108. 5'-nucleotidase (AMP), EC 3.1.3.5
   H2O + AMP -> Adenosine + Phosphate  (cytosol)
   Genes: ECED1_3200

109. Adenosine deaminase, EC 3.5.4.4
   H+ + Adenosine + H2O -> Inosine + Ammonium  (cytosol)
   Genes: ECED1_1823

110. adenosine kinase, EC 2.7.1.20, 2.7.1.74
   ATP + Adenosine -> AMP + H+ + ADP  (cytosol)
   Genes: ECED1_0497

111. 5'-nucleotidase (AMP), EC 3.1.3.5
   H2O + AMP -> Phosphate + Adenosine  (periplasm)
   Genes: ECED1_0504 or ECED1_4780

112. 5'-nucleotidase (dGMP), EC 3.1.3.5, 3.1.3.89
   H2O + dGMP -> Phosphate + Deoxyguanosine  (periplasm)
   Genes: ECED1_0504 or ECED1_4780

113. 5'-nucleotidase (GMP), EC 3.1.3.5
   H2O + GMP -> Phosphate + Guanosine  (periplasm)
   Genes: ECED1_0504 or ECED1_4780

114. nucleoside-triphosphatase (ATP), EC 3.6.1.15, 3.6.1.3, 3.6.1.5
   ATP + H2O -> H+ + Phosphate + ADP  (cytosol)
   Genes: ECED1_4948

115. nucleoside-triphosphatase (GTP), EC 3.6.1.15, 3.6.1.5, 3.6.5.1
   GTP + H2O -> H+ + Phosphate + GDP  (cytosol)
   Genes: ECED1_4948

116. nucleoside-triphosphatase (GTP) (periplasm), EC 3.6.1.15, 3.6.1.5, 3.6.5.1
   H2O + GTP -> H+ + Phosphate + GDP  (periplasm)
   Genes: ECED1_1064

117. Nucleoside triphosphate pyrophosphorylase (gtp), EC 3.6.1.-, 3.6.1.8, 3.6.1.9
   GTP + H2O -> H+ + GMP + Diphosphate  (cytosol)
   Genes: ECED1_0100 or ECED1_3234

118. Nucleoside triphosphate pyrophosphorylase (atp), EC 3.6.1.8, 3.6.1.9
   ATP + H2O -> AMP + H+ + Diphosphate  (cytosol)
   Genes: ECED1_3234

119. Nucleoside triphosphate tripolyhydrolase
   GTP + H2O -> Guanosine + Inorganic triphosphate  (cytosol)
   Genes: ECED1_0167

120. ribonucleoside-diphosphate reductase (ADP), EC 1.17.4.1
   Reduced thioredoxin + ADP -> dADP + H2O + Oxidized thioredoxin  (cytosol)
   Genes: ((ECED1_2700 and ECED1_2701) and ECED1_3014) or ((ECED1_2700 and ECED1_2701) and ECED1_4466)

121. deoxyadenylate kinase, EC 2.7.4.11, 2.7.4.13, 2.7.4.3
   ATP + dAMP <-> dADP + ADP  (cytosol)
   Genes: ECED1_0497

122. nucleoside-diphosphate kinase (ATP:dADP), EC 2.7.4.6
   ATP + dADP <-> dATP + ADP  (cytosol)
   Genes: ECED1_0497 or ECED1_2949

123. dATP amine hydrolysis (spontaneous)
   H+ + dATP + H2O -> Ammonium + dITP  (cytosol)
   Genes: none (spontaneous)

124. nucleoside-triphosphatase (dITP)
   dITP + H2O -> H+ + Phosphate + dIDP  (cytosol)
   Genes: ECED1_5267

125. Nucleoside triphosphate pyrophosphorylase (ditp), EC 3.6.1.-, 3.6.1.66
   dITP + H2O -> H+ + dIMP + Diphosphate  (cytosol)
   Genes: ECED1_3417

126. 5'-nucleotidase (dIMP)
   dIMP + H2O -> Deoxyinosine + Phosphate  (cytosol)
   Genes: ECED1_2755 or ECED1_3200

127. Nucleoside triphosphate pyrophosphorylase (datp), EC 3.6.1.19, 3.6.1.9
   dATP + H2O -> H+ + dAMP + Diphosphate  (cytosol)
   Genes: ECED1_3234 or ECED1_2070

128. 5'-nucleotidase (dAMP), EC 3.1.3.5, 3.1.3.89
   dAMP + H2O -> Deoxyadenosine + Phosphate  (cytosol)
   Genes: ECED1_2755 or ECED1_3200

129. Deoxyadenosine deaminase, EC 3.5.4.4
   H+ + Deoxyadenosine + H2O -> Deoxyinosine + Ammonium  (cytosol)
   Genes: ECED1_1823

130. ribonucleoside-diphosphate reductase (ADP) (glutaredoxin)
   glutaredoxin (reduced) + ADP -> dADP + glutaredoxin (oxidized) + H2O  (cytosol)
   Genes: (ECED1_1208 and (ECED1_3130 and ECED1_3131)) or (ECED1_4296 and (ECED1_3130 and ECED1_3131)) or (ECED1_1853 and (ECED1_3130 and ECED1_3131)) or (ECED1_0813 and (ECED1_3130 and ECED1_3131))

131. ribonucleoside-diphosphate reductase (GDP), EC 1.17.4.1
   Reduced thioredoxin + GDP -> H2O + dGDP + Oxidized thioredoxin  (cytosol)
   Genes: ((ECED1_2700 and ECED1_2701) and ECED1_4466) or ((ECED1_2700 and ECED1_2701) and ECED1_3014)

132. deoxyguanylate kinase (dGMP:ATP), EC 2.7.4.12, 2.7.4.13, 2.7.4.8
   ATP + dGMP <-> dGDP + ADP  (cytosol)
   Genes: ECED1_4332

133. nucleoside-diphosphate kinase (ATP:dGDP), EC 2.7.4.6
   ATP + dGDP <-> dGTP + ADP  (cytosol)
   Genes: ECED1_0497 or ECED1_2949

134. Nucleoside triphosphate pyrophosphorylase (dgtp), EC 3.6.1.-, 3.6.1.19, 3.6.1.9
   dGTP + H2O -> H+ + Diphosphate + dGMP  (cytosol)
   Genes: ECED1_0100 or ECED1_3234

135. 5'-nucleotidase (dGMP), EC 3.1.3.5, 3.1.3.89
   H2O + dGMP -> Phosphate + Deoxyguanosine  (cytosol)
   Genes: ECED1_2755 or ECED1_3200

136. Nucleoside triphosphate tripolyhydrolase, EC 3.1.5.1
   dGTP + H2O -> Deoxyguanosine + Inorganic triphosphate  (cytosol)
   Genes: ECED1_0167

137. ribonucleoside-diphosphate reductase (GDP) (glutaredoxin)
   glutaredoxin (reduced) + GDP -> dGDP + glutaredoxin (oxidized) + H2O  (cytosol)
   Genes: (ECED1_0813 and (ECED1_3130 and ECED1_3131)) or (ECED1_4296 and (ECED1_3130 and ECED1_3131)) or (ECED1_1208 and (ECED1_3130 and ECED1_3131)) or (ECED1_1853 and (ECED1_3130 and ECED1_3131))

138. ribonucleoside-diphosphate reductase (UDP), EC 1.17.4.1
   UDP + Reduced thioredoxin -> dUDP + H2O + Oxidized thioredoxin  (cytosol)
   Genes: ((ECED1_2700 and ECED1_2701) and ECED1_4466) or ((ECED1_2700 and ECED1_2701) and ECED1_3014)

139. ribonucleoside-diphosphate reductase (UDP) (glutaredoxin)
   UDP + glutaredoxin (reduced) -> dUDP + glutaredoxin (oxidized) + H2O  (cytosol)
   Genes: (ECED1_0813 and (ECED1_3130 and ECED1_3131)) or (ECED1_1208 and (ECED1_3130 and ECED1_3131)) or (ECED1_4296 and (ECED1_3130 and ECED1_3131)) or (ECED1_1853 and (ECED1_3130 and ECED1_3131))

140. ribonucleoside-triphosphate reductase (ATP) (flavodoxin)
   ATP + 2 H+ + 2 Flavodoxin reduced -> 2 flavodoxin semi oxidized + dATP + H2O  (cytosol)
   Genes: (ECED1_0666 and ECED1_4626 and ECED1_5093 and ECED1_5092) or (ECED1_3354 and ECED1_4626 and ECED1_5093 and ECED1_5092) or (ECED1_0666 and ECED1_5093) or (ECED1_3354 and ECED1_5093)

141. ribonucleoside-triphosphate reductase (GTP) (flavodoxin)
   2 H+ + 2 Flavodoxin reduced + GTP -> dGTP + 2 flavodoxin semi oxidized + H2O  (cytosol)
   Genes: (ECED1_0666 and ECED1_4626 and ECED1_5093 and ECED1_5092) or (ECED1_3354 and ECED1_4626 and ECED1_5093 and ECED1_5092) or (ECED1_0666 and ECED1_5093) or (ECED1_3354 and ECED1_5093)

Subsystem: Nucleotide Salvage Pathway